A KEGG organism pathway
Organism: Streptomyces laculatispora (Prokaryotes > Bacteria > Actinomycetota > Streptomyces)
The steps and any description are KEGG's general ones. This genome's genes are matched to them by orthology.
Only part of this genome's gene assignments is listed here.

Reaction sequence 1 (genes listed for only part of it):
(1) Sulfate => Adenylyl sulfate. ATP + Sulfate <=> Diphosphate + Adenylyl sulfate (R00529, EC 2.7.7.4). Catalysed by sulfate adenylyltransferase subunit 2: cysD (P8A22_07270).
(2) Adenylyl sulfate => 3'-Phosphoadenylyl sulfate. ATP + Adenylyl sulfate <=> ADP + 3'-Phosphoadenylyl sulfate (R00509, EC 2.7.1.25). Catalysed by adenylylsulfate kinase: cysC (P8A22_07265).
(3) 3'-Phosphoadenylyl sulfate => Sulfite. Reaction R02021.
(4) Sulfite => Hydrogen sulfide. Reaction R00858 or R00859.

Name of this pathway: Sulfur cycle - Streptomyces laculatispora
KEGG pathway slai01320
Class: Pathway map

Modules complete in this genome:
Assimilatory sulfate reduction, sulfate => H2S (M00176)
